R_bromii_L263 (cumbof/muODE): PWY-8148
Organism: an organism or community that the file does not name
6 reactions and 1 gene.

- ATP + NAD => H+ + ADP + NADP in the cytosol. ATP:NAD+ 2'-phosphotransferase (EC 2.7.1.23), encoded by NZ_DS480318_1_241. KEGG R00104; MetaNetX MNXR101882.
- NAD + GTP => H+ + NADP + GDP in the cytosol. NAD kinase (GTP) (EC 2.7.1.23), encoded by NZ_DS480318_1_241.
- NAD + dATP => H+ + NADP + dADP in the cytosol. NAD kinase (dATP) (EC 2.7.1.23), encoded by NZ_DS480318_1_241.
- NAD + dGTP => H+ + NADP + dGDP in the cytosol. NAD kinase (dGTP) (EC 2.7.1.23), encoded by NZ_DS480318_1_241.
- NAD + dCTP => H+ + NADP + dCDP in the cytosol. NAD kinase (dCTP) (EC 2.7.1.23), encoded by NZ_DS480318_1_241.
- NAD + TTP => H+ + NADP + dTDP in the cytosol. NAD kinase (dTTP) (EC 2.7.1.23), encoded by NZ_DS480318_1_241.